Lactobacillus rhamnosus DSM 14870 (Tjmoutinho/Lactobacillus): Pyrimidine metabolism
Organism: Lacticaseibacillus rhamnosus
45 reactions and 37 genes.
The model file names no subsystems; reactions are grouped by the subsystem or pathway that their identifiers have in BiGG, VMH, KEGG or MetaCyc, so a group may be only a fragment of its pathway.

reaction | equation | compartment | EC | gene rule | PMID
rxn00364_c: ATP:CMP phosphotransferase | ATP + CMP + H+ ⇌ ADP + CDP | cytosol | 2.7.4.14, 2.7.4.25 | 1380361_._3_._peg_._113 | -
rxn06076_c: 2'-Deoxycytidine diphosphate:oxidized-thioredoxin 2'-oxidoreductase | CDP + trdrd → H2O + dCDP + trdox | cytosol | 1.17.4.1 | 1380361_._3_._peg_._203 and 1380361_._3_._peg_._204 and 1380361_._3_._peg_._2499 | -
rxn01673_c: ATP:dCDP phosphotransferase | ATP + dCDP ⇌ ADP + dCTP | cytosol | 2.7.4.6 | 1380361_._3_._peg_._2489 | -
rxn05059_c: dCTP aminohydrolase (dUMP-forming) | 2 H2O + dCTP ⇌ PPi + NH3 + H+ + dUMP | cytosol | 3.5.4.30 | 1380361_._3_._peg_._285 | -
rxn01518_c: ATP:deoxyuridine 5'-phosphotransferase | ATP + Deoxyuridine ⇌ ADP + H+ + dUMP | cytosol | 2.7.1.21 | 1380361_._3_._peg_._2875 | -
rxn01517_c: ATP:dUMP phosphotransferase | ATP + H+ + dUMP ⇌ ADP + dUDP | cytosol | 2.7.4.4, 2.7.4.9 | 1380361_._3_._peg_._403 | -
rxn01678_c: ATP:dUDP phosphotransferase | ATP + dUDP ⇌ ADP + dUTP | cytosol | 2.7.4.6 | 1380361_._3_._peg_._2489 | -
rxn01519_c: dUTP nucleotidohydrolase | H2O + dUTP → PPi + 2 H+ + dUMP | cytosol | 3.6.1.19, 3.6.1.23 | 1380361_._3_._peg_._1084 or 1380361_._3_._peg_._2607 | -
rxn01520_c: 5,10-Methylenetetrahydrofolate:dUMP C-methyltransferase | 5-10-Methylenetetrahydrofolate + dUMP → dTMP + Dihydrofolate | cytosol | 2.1.1.45 | 1380361_._3_._peg_._122 | -
rxn01143_c: ATP:thymidine 5'-phosphotransferase | ATP + Thymidine ⇌ ADP + H+ + dTMP | cytosol | 2.7.1.21 | 1380361_._3_._peg_._2875 | -
rxn01513_c: ATP:dTMP phosphotransferase | ATP + H+ + dTMP ⇌ ADP + dTDP | cytosol | 2.7.4.12, 2.7.4.13, 2.7.4.9 | 1380361_._3_._peg_._1007 | -
rxn01512_c: ATP:dTDP phosphotransferase | ATP + dTDP ⇌ ADP + TTP | cytosol | 2.7.4.6 | 1380361_._3_._peg_._2489 | -
rxn01219_c: ATP:dCMP phosphotransferase | ATP + H+ + dCMP ⇌ ADP + dCDP | cytosol | 2.7.4.14, 2.7.4.25 | 1380361_._3_._peg_._113 | -
rxn05289_c: NADPH:oxidized-thioredoxin oxidoreductase | NADPH + H+ + trdox ⇌ NADP + trdrd | cytosol | 1.6.4.5, 1.8.1.9 | 1380361_._3_._peg_._2565 or 1380361_._3_._peg_._2656 | -
rxn05235_c: 2'-Deoxyuridine 5'-triphosphate:oxydized-thioredoxin 2'-oxidoreductase | CTP + trdrd → H2O + dCTP + trdox | cytosol | 1.17.4.2 | 1380361_._3_._peg_._1865 | -
rxn05236_c: 2'-Deoxyuridine 5'-triphosphate:oxydized-thioredoxin 2'-oxidoreductase | UTP + trdrd → H2O + dUTP + trdox | cytosol | 1.17.4.2 | 1380361_._3_._peg_._1865 | -
rxn06075_c: 2'-Deoxyuridine 5'-diphosphate:oxidized-thioredoxin 2'-oxidoreductase | UDP + trdrd → H2O + dUDP + trdox | cytosol | 1.17.4.1 | 1380361_._3_._peg_._203 and 1380361_._3_._peg_._204 and 1380361_._3_._peg_._2499 | -
rxn00409_c: ATP:CDP phosphotransferase | ATP + CDP ⇌ ADP + CTP | cytosol | 2.7.4.6 | 1380361_._3_._peg_._2489 | -
rxn00410_c: UTP:ammonia ligase(ADP-forming) | ATP + NH3 + UTP ⇌ ADP + Phosphate + CTP + 2 H+ | cytosol | 6.3.4.2 | 1380361_._3_._peg_._1310 or 1380361_._3_._peg_._1597 | -
rxn01217_c: dCMP aminohydrolase | H2O + H+ + dCMP → NH3 + dUMP | cytosol | 3.5.4.12 | 1380361_._3_._peg_._215 | -
rxn01465_c: (S)-Dihydroorotate amidohydrolase | H2O + S-Dihydroorotate ⇌ H+ + N-Carbamoyl-L-aspartate | cytosol | 3.5.2.3 | 1380361_._3_._peg_._188 | -
rxn00707_c: ITP:cytidine 5'-phosphotransferase | ITP + Cytidine ⇌ CMP + H+ + IDP | cytosol | 2.7.1.48 | 1380361_._3_._peg_._113 | -
rxn00715_c: ITP:uridine 5'-phosphotransferase | ITP + Uridine ⇌ H+ + IDP + UMP | cytosol | 2.7.1.48 | 1380361_._3_._peg_._443 | -
rxn00713_c: GTP:uridine 5'-phosphotransferase | GTP + Uridine ⇌ GDP + H+ + UMP | cytosol | 2.7.1.48 | 1380361_._3_._peg_._443 | -
rxn00119_c: ATP:UMP phosphotransferase | ATP + H+ + UMP ⇌ ADP + UDP | cytosol | 2.7.4.14, 2.7.4.22, 2.7.4.4 | 1380361_._3_._peg_._1237 or 1380361_._3_._peg_._403 | -
rxn00709_c: ATP:uridine 5'-phosphotransferase | ATP + Uridine ⇌ ADP + H+ + UMP | cytosol | 2.7.1.48 | 1380361_._3_._peg_._443 | -
rxn00369_c: GTP:cytidine 5'-phosphotransferase | GTP + Cytidine ⇌ GDP + CMP + H+ | cytosol | 2.7.1.-, 2.7.1.48 | 1380361_._3_._peg_._443 | -
rxn02762_c: 2',3'-Cyclic CMP 3'-nucleotidohydrolase | H2O + 2',3'-Cyclic CMP → H+ + 3'-CMP | cytosol | 3.1.4.16 | 1380361_._3_._peg_._95 | -
rxn02522_c: 2',3'-Cyclic UMP 3'-nucleotidohydrolase | H2O + 2',3'-Cyclic UMP → H+ + 3'-UMP | cytosol | 3.1.4.16 | 1380361_._3_._peg_._95 | -
rxn00414_c: hydrogen-carbonate:L-glutamine amido-ligase (ADP-forming, carbamate-phosphorylating) | H2O + 2 ATP + L-Glutamine + H2CO3 → 2 ADP + Phosphate + L-Glutamate + 2 H+ + Carbamoylphosphate | cytosol | 6.3.5.5 | 1380361_._3_._peg_._186 and 1380361_._3_._peg_._187 | -
rxn01018_c: Carbamoyl-phosphate:L-aspartate carbamoyltransferase | L-Aspartate + Carbamoylphosphate → Phosphate + H+ + N-Carbamoyl-L-aspartate | cytosol | 2.1.3.2 | 1380361_._3_._peg_._189 | -
rxn00365_c: ATP:cytidine 5'-phosphotransferase | ATP + Cytidine ⇌ ADP + CMP + H+ | cytosol | 2.7.1.-, 2.7.1.213, 2.7.1.48 | 1380361_._3_._peg_._443 | -
rxn01800_c: Deoxycytidine aminohydrolase | H2O + H+ + Deoxycytidine → NH3 + Deoxyuridine | cytosol | 3.5.4.14, 3.5.4.5 | 1380361_._3_._peg_._285 or 1380361_._3_._peg_._412 | -
rxn01799_c: deoxyuridine:orthophosphate 2-deoxy-D-ribosyltransferase | Phosphate + Deoxyuridine ⇌ Uracil + deoxyribose-1-phosphate | cytosol | 2.4.2.1, 2.4.2.23, 2.4.2.3 | 1380361_._3_._peg_._2119 or 1380361_._3_._peg_._954 | -
rxn00776_c: uracil hydro-lyase (adding D-ribose 5-phosphate;pseudouridine-5'-phosphate-forming) | Uracil + ribose-5-phosphate → H2O + Pseudouridine 5'-phosphate | cytosol | 3.2.-.-, 4.2.1.70 | 1380361_._3_._peg_._107 and 1380361_._3_._peg_._193 and 1380361_._3_._peg_._2590 | -
rxn00711_c: UMP:diphosphate phospho-alpha-D-ribosyltransferase | Uracil + PRPP → PPi + H+ + UMP | cytosol | 2.4.2.9 | 1380361_._3_._peg_._191 and 1380361_._3_._peg_._2882 | -
rxn01366_c: Uridine:phosphate alpha-D-ribosyltransferase | Phosphate + Uridine ⇌ Uracil + Ribose 1-phosphate | cytosol | 2.4.2.2, 2.4.2.3 | 1380361_._3_._peg_._954 | -
rxn01648_c: Cytidine:orthophosphate alpha-D-ribosyltransferase | Phosphate + Cytidine ⇌ Cytosine + Ribose 1-phosphate | cytosol | 2.4.2.2 | 1380361_._3_._peg_._954 | -
rxn01360_c: (S)-dihydroorotate:fumarate oxidoreductase | O2 + S-Dihydroorotate → H2O2 + Orotate | cytosol | 1.3.3.1, 1.3.98.1 | 1380361_._3_._peg_._522 | -
rxn01362_c: Orotidine-5'-phosphate:diphosphate phospho-alpha-D-ribosyl-transferase | PRPP + Orotate → PPi + H+ + Orotidylic acid | cytosol | 2.4.2.10 | 1380361_._3_._peg_._183 or 1380361_._3_._peg_._541 | -
rxn00710_c: orotidine-5'-phosphate carboxy-lyase (UMP-forming) | H+ + Orotidylic acid → CO2 + UMP | cytosol | 4.1.1.23 | 1380361_._3_._peg_._184 | -
rxn01368_c: Cytidine aminohydrolase | H2O + H+ + Cytidine → NH3 + Uridine | cytosol | 3.5.4.5 | 1380361_._3_._peg_._285 or 1380361_._3_._peg_._412 | -
rxn00117_c: ATP:UDP phosphotransferase | ATP + UDP ⇌ ADP + UTP | cytosol | 2.7.4.6 | 1380361_._3_._peg_._2489 | -
rxn00412_c: UTP:L-glutamine amido-ligase (ADP-forming) | H2O + ATP + L-Glutamine + UTP → ADP + Phosphate + L-Glutamate + CTP + 2 H+ | cytosol | 6.3.4.2 | 1380361_._3_._peg_._1310 or 1380361_._3_._peg_._1597 | -
rxn00368_c: UTP:cytidine 5'-phosphotransferase | UTP + Cytidine ⇌ UDP + CMP + H+ | cytosol | 2.7.1.48 | 1380361_._3_._peg_._443 | -

Genes: 1380361_._3_._peg_._113, 1380361_._3_._peg_._2489, 1380361_._3_._peg_._1865, 1380361_._3_._peg_._184, 1380361_._3_._peg_._215, 1380361_._3_._peg_._183, 1380361_._3_._peg_._541, 1380361_._3_._peg_._188, 1380361_._3_._peg_._443, 1380361_._3_._peg_._95, 1380361_._3_._peg_._2875, 1380361_._3_._peg_._107, 1380361_._3_._peg_._193, 1380361_._3_._peg_._2590, 1380361_._3_._peg_._191, 1380361_._3_._peg_._2882, 1380361_._3_._peg_._1310, 1380361_._3_._peg_._1597, 1380361_._3_._peg_._189, 1380361_._3_._peg_._186, 1380361_._3_._peg_._187, 1380361_._3_._peg_._285, 1380361_._3_._peg_._954, 1380361_._3_._peg_._403, 1380361_._3_._peg_._412, 1380361_._3_._peg_._522, 1380361_._3_._peg_._203, 1380361_._3_._peg_._204, 1380361_._3_._peg_._2499, 1380361_._3_._peg_._1237, 1380361_._3_._peg_._2119, 1380361_._3_._peg_._1084, 1380361_._3_._peg_._2607, 1380361_._3_._peg_._1007, 1380361_._3_._peg_._2565, 1380361_._3_._peg_._2656, 1380361_._3_._peg_._122